Pathway: Microbial metabolism in diverse environments - Achromobacter denitrificans (part 1 of 2)
KEGG pathway adt01120
Organism: Achromobacter denitrificans (Prokaryotes > Bacteria > Betaproteobacteria > Achromobacter)
Genes are placed on KEGG's reference pathway by orthology. The organism may not use every step.
Class: Pathway map

## Methylcitrate cycle (module M00982, complete in this genome)
Step 1: Oxaloacetate + Propanoyl-CoA <=> 2-Methylcitrate. 2-Methylcitrate + CoA <=> Propanoyl-CoA + Oxaloacetate + H2O (R00931, EC 2.3.3.5). Catalysed by 2-methylcitrate synthase: APT56_07140.
Step 2: 2-Methylcitrate <=> 2-Methyl-trans-aconitate. 2-Methylcitrate <=> 2-Methyl-trans-aconitate + H2O (R11263, EC 4.2.1.117). Catalysed by 2-methylcitrate dehydratase (2-methyl-trans-aconitate forming): APT56_25120.
Step 3: 2-Methyl-trans-aconitate <=> (Z)-But-2-ene-1,2,3-tricarboxylate (R11264, EC 5.3.3.-). Catalysed by 2-methylaconitate isomerase: APT56_25125.
* Alternative to steps 2-3: 2-Methylcitrate <=> (Z)-But-2-ene-1,2,3-tricarboxylate. 2-Methylcitrate <=> (Z)-But-2-ene-1,2,3-tricarboxylate + H2O (R04424, EC 4.2.1.79). Catalysed by 2-methylcitrate dehydratase: prpD (APT56_07135).
Step 4: (Z)-But-2-ene-1,2,3-tricarboxylate <=> (2S,3R)-3-Hydroxybutane-1,2,3-tricarboxylate. (2S,3R)-3-Hydroxybutane-1,2,3-tricarboxylate <=> (Z)-But-2-ene-1,2,3-tricarboxylate + H2O (R04425, EC 4.2.1.99). Catalysed by aconitate hydratase 2 / 2-methylisocitrate dehydratase: APT56_21740; aconitate hydratase A / 2-methylisocitrate dehydratase: acnA (APT56_19695), APT56_23520.
Step 5: (2S,3R)-3-Hydroxybutane-1,2,3-tricarboxylate <=> Succinate. (2S,3R)-3-Hydroxybutane-1,2,3-tricarboxylate <=> Pyruvate + Succinate (R00409, EC 4.1.3.30). Catalysed by isocitrate/methylisocitrate lyase: APT56_21140; methylisocitrate lyase: prpB (APT56_07145).
Step 6: Succinate <=> Fumarate. Quinone + Succinate <=> Hydroquinone + Fumarate (R02164, EC 1.3.5.1). Catalysed by succinate dehydrogenase flavoprotein subunit: APT56_07170; succinate dehydrogenase iron-sulfur subunit: sdhB (APT56_07175); succinate dehydrogenase cytochrome b subunit: APT56_07160; succinate dehydrogenase membrane anchor subunit: APT56_07165.
Step 7: Fumarate <=> (S)-Malate. (S)-Malate <=> Fumarate + H2O (R01082, EC 4.2.1.2). Catalysed by fumarate hydratase, class I: APT56_04715; fumarate hydratase, class II: APT56_04875.
Step 8: (S)-Malate <=> Oxaloacetate. (S)-Malate + NAD+ <=> Oxaloacetate + NADH + H+ (R00342, EC 1.1.1.37). Catalysed by malate dehydrogenase: APT56_07150. Alternatively: (S)-Malate + Quinone <=> Oxaloacetate + Hydroquinone (R00361, EC 1.1.5.4). Catalysed by malate dehydrogenase (quinone): APT56_13910.

## Nicotinate degradation, nicotinate => fumarate (module M00622, complete in this genome)
Step 1: Nicotinate <=> 6-Hydroxynicotinate. Nicotinate + H2O + 2 Ferricytochrome <=> 6-Hydroxynicotinate + 2 Ferrocytochrome + 2 H+ (R09473, EC 1.17.2.1). Catalysed by nicotinate dehydrogenase subunit A: APT56_16385; nicotinate dehydrogenase subunit B: APT56_16380, APT56_16410.
Step 2: 6-Hydroxynicotinate <=> 2,5-Dihydroxypyridine. 6-Hydroxynicotinate + NADH + Oxygen + H+ <=> 2,5-Dihydroxypyridine + NAD+ + CO2 + H2O (R08764, EC 1.14.13.114). Catalysed by 6-hydroxynicotinate 3-monooxygenase: APT56_16390.
Step 3: 2,5-Dihydroxypyridine <=> N-Formylmaleamic acid. 2,5-Dihydroxypyridine + Oxygen <=> N-Formylmaleamic acid (R09125, EC 1.13.11.9). Catalysed by 2,5-dihydroxypyridine 5,6-dioxygenase: APT56_16400.
Step 4: N-Formylmaleamic acid <=> Maleamate. N-Formylmaleamic acid + H2O <=> Maleamate + Formate (R09126, EC 3.5.1.106). Catalysed by N-formylmaleamate deformylase: APT56_16395.
Step 5: Maleamate <=> Maleic acid. Maleic acid + Ammonia <=> Maleamate + H2O (R03540, EC 3.5.1.107). Catalysed by maleamate amidohydrolase: APT56_16405.
Step 6: Maleic acid <=> Fumarate (R01087, EC 5.2.1.1). Catalysed by maleate isomerase: APT56_02100.

## Ectoine biosynthesis, aspartate => ectoine (module M00033, complete in this genome)
Step 1: L-Aspartate <=> 4-Phospho-L-aspartate. ATP + L-Aspartate <=> ADP + 4-Phospho-L-aspartate (R00480, EC 2.7.2.4). Catalysed by aspartate kinase: APT56_20235.
Step 2: 4-Phospho-L-aspartate <=> L-Aspartate 4-semialdehyde. L-Aspartate 4-semialdehyde + Orthophosphate + NADP+ <=> 4-Phospho-L-aspartate + NADPH + H+ (R02291, EC 1.2.1.11). Catalysed by aspartate-semialdehyde dehydrogenase: APT56_09795.
Step 3: L-Aspartate 4-semialdehyde <=> L-2,4-Diaminobutanoate. L-Glutamate + L-Aspartate 4-semialdehyde <=> 2-Oxoglutarate + L-2,4-Diaminobutanoate (R06977, EC 2.6.1.76). Catalysed by diaminobutyrate-2-oxoglutarate transaminase: APT56_09390.
Step 4: L-2,4-Diaminobutanoate <=> N(gamma)-Acetyldiaminobutyrate. L-2,4-Diaminobutanoate + Acetyl-CoA <=> N(gamma)-Acetyldiaminobutyrate + CoA (R06978, EC 2.3.1.178). Catalysed by L-2,4-diaminobutyric acid acetyltransferase: APT56_09385.
Step 5: N(gamma)-Acetyldiaminobutyrate <=> Ectoine. N(gamma)-Acetyldiaminobutyrate <=> H2O + Ectoine (R06979, EC 4.2.1.108). Catalysed by L-ectoine synthase: ectC (APT56_09395).

## Pentose phosphate pathway, non-oxidative phase, fructose-6P => ribose-5P (module M00007, complete in this genome)
Step 1: D-Fructose 6-phosphate + D-Glyceraldehyde 3-phosphate <=> D-Erythrose 4-phosphate + D-Xylulose 5-phosphate (R01067, EC 2.2.1.1). Catalysed by transketolase: APT56_19615, APT56_19620, APT56_22605.
Step 2: D-Erythrose 4-phosphate + D-Fructose 6-phosphate <=> Sedoheptulose 7-phosphate + D-Glyceraldehyde 3-phosphate. Sedoheptulose 7-phosphate + D-Glyceraldehyde 3-phosphate <=> D-Erythrose 4-phosphate + D-Fructose 6-phosphate (R08575, EC 2.2.1.2). Catalysed by transaldolase: APT56_21965.
Step 3: Sedoheptulose 7-phosphate + D-Glyceraldehyde 3-phosphate <=> D-Ribose 5-phosphate + D-Xylulose 5-phosphate (R01641, EC 2.2.1.1). Catalysed by transketolase: APT56_19615, APT56_19620, APT56_22605.
Step 4: D-Xylulose 5-phosphate <=> D-Ribulose 5-phosphate. D-Ribulose 5-phosphate <=> D-Xylulose 5-phosphate (R01529, EC 5.1.3.1). Catalysed by ribulose-phosphate 3-epimerase: APT56_02045.
Step 5: D-Ribulose 5-phosphate <=> D-Ribose 5-phosphate. D-Ribose 5-phosphate <=> D-Ribulose 5-phosphate (R01056, EC 5.3.1.6). Catalysed by ribose 5-phosphate isomerase A: APT56_09020.

## Dissimilatory nitrate reduction, nitrate => ammonia (module M00530, complete in this genome)
Step 1: Nitrate <=> Nitrite. Nitrite + Acceptor + H2O <=> Nitrate + Reduced acceptor (R00798, EC 1.7.99.-). Catalysed by nitrate reductase / nitrite oxidoreductase, alpha subunit: narZ (APT56_12900); nitrate reductase / nitrite oxidoreductase, beta subunit: narH (APT56_12905); nitrate reductase gamma subunit: APT56_12915. Alternatively: Nitrate + Hydroquinone <=> Nitrite + Quinone + H2O (R09497, EC 1.7.5.1). Catalysed by nitrate reductase / nitrite oxidoreductase, alpha subunit: narZ; nitrate reductase / nitrite oxidoreductase, beta subunit: narH; nitrate reductase gamma subunit: APT56_12915.
Step 2: Nitrite <=> Ammonia. Ammonia + 3 NAD+ + 2 H2O <=> Nitrite + 3 NADH + 3 H+ (R00787, EC 1.7.1.15). Catalysed by nitrite reductase (NADH) large subunit: APT56_23760; nitrite reductase (NADH) small subunit: APT56_23755.

## Phosphate acetyltransferase-acetate kinase pathway, acetyl-CoA => acetate (module M00579, complete in this genome)
Step 1: Acetyl-CoA <=> Acetyl phosphate. Acetyl-CoA + Orthophosphate <=> CoA + Acetyl phosphate (R00230, EC 2.3.1.8). Catalysed by phosphate acetyltransferase: APT56_12615, APT56_22570.
Step 2: Acetyl phosphate <=> Acetate. ATP + Acetate <=> ADP + Acetyl phosphate (R00315, EC 2.7.2.1). Catalysed by acetate kinase: APT56_22575.

## Reductive pentose phosphate cycle (Calvin cycle) (module M00165, partly present)
Step 1: CO2 + D-Ribulose 1,5-bisphosphate <=> 3-Phospho-D-glycerate. Reaction R00024. No gene is listed for this step.
Step 2: 3-Phospho-D-glycerate <=> 3-Phospho-D-glyceroyl phosphate. ATP + 3-Phospho-D-glycerate <=> ADP + 3-Phospho-D-glyceroyl phosphate (R01512, EC 2.7.2.3). Catalysed by phosphoglycerate kinase: APT56_22595.
Step 3: 3-Phospho-D-glyceroyl phosphate <=> D-Glyceraldehyde 3-phosphate. D-Glyceraldehyde 3-phosphate + Orthophosphate + NAD+ <=> 3-Phospho-D-glyceroyl phosphate + NADH + H+ (R01061, EC 1.2.1.12). Catalysed by glyceraldehyde 3-phosphate dehydrogenase (phosphorylating): gapA (APT56_22600).
Step 4: D-Glyceraldehyde 3-phosphate <=> Glycerone phosphate (R01015, EC 5.3.1.1). Catalysed by triosephosphate isomerase (TIM): APT56_06020.
Step 5: D-Glyceraldehyde 3-phosphate + Glycerone phosphate <=> D-Fructose 1,6-bisphosphate. D-Fructose 1,6-bisphosphate <=> Glycerone phosphate + D-Glyceraldehyde 3-phosphate (R01068, EC 4.1.2.13). Catalysed by fructose-bisphosphate aldolase, class II: APT56_22320.
Step 6: D-Fructose 1,6-bisphosphate <=> D-Fructose 6-phosphate. D-Fructose 1,6-bisphosphate + H2O <=> D-Fructose 6-phosphate + Orthophosphate (R00762, EC 3.1.3.11). Catalysed by fructose-1,6-bisphosphatase I: APT56_08400.
Step 7: D-Fructose 6-phosphate + D-Glyceraldehyde 3-phosphate <=> D-Erythrose 4-phosphate + D-Xylulose 5-phosphate. Reaction R01067 (APT56_19615, APT56_19620, APT56_22605), as in step 1 of module M00007.
Step 8: D-Erythrose 4-phosphate + Glycerone phosphate <=> Sedoheptulose 1,7-bisphosphate. Sedoheptulose 1,7-bisphosphate <=> Glycerone phosphate + D-Erythrose 4-phosphate (R01829, EC 4.1.2.13). Catalysed by fructose-bisphosphate aldolase, class II: APT56_22320.
Step 9: From the product of step 7: D-Erythrose 4-phosphate + D-Fructose 6-phosphate <=> Sedoheptulose 7-phosphate + D-Glyceraldehyde 3-phosphate. Reaction R08575 (APT56_21965), as in step 2 of module M00007.
Step 10: From the product of step 8: Sedoheptulose 1,7-bisphosphate <=> Sedoheptulose 7-phosphate. Reaction R01845. No gene is listed for this step.
Step 11: Sedoheptulose 7-phosphate + D-Glyceraldehyde 3-phosphate <=> D-Ribose 5-phosphate + D-Xylulose 5-phosphate. Reaction R01641 (APT56_19615, APT56_19620, APT56_22605), as in step 3 of module M00007.
Step 12: D-Ribose 5-phosphate <=> D-Ribulose 5-phosphate. Reaction R01056 (APT56_09020), as in step 5 of module M00007.
Step 13: From the product of step 11: D-Xylulose 5-phosphate <=> D-Ribulose 5-phosphate. Reaction R01529 (APT56_02045), as in step 4 of module M00007.
Step 14: D-Ribulose 5-phosphate <=> D-Ribulose 1,5-bisphosphate. Reaction R01523. No gene is listed for this step.

## Reductive citrate cycle (Arnon-Buchanan cycle) (module M00173, partly present)
Step 1: Acetyl-CoA <=> Pyruvate. Reaction R01196 or R10866. No gene is listed for this step.
Step 2: Pyruvate <=> Phosphoenolpyruvate. ATP + Pyruvate + H2O <=> AMP + Phosphoenolpyruvate + Orthophosphate (R00199, EC 2.7.9.2). Catalysed by pyruvate, water dikinase: APT56_12340.
Step 3: Phosphoenolpyruvate <=> Oxaloacetate. Orthophosphate + Oxaloacetate <=> H2O + Phosphoenolpyruvate + CO2 (R00345, EC 4.1.1.31). Catalysed by phosphoenolpyruvate carboxylase: APT56_25930.
Step 4: Oxaloacetate <=> (S)-Malate. Reaction R00342 (APT56_07150), as in step 8 of module M00982.
Step 5: (S)-Malate <=> Fumarate. Reaction R01082 (APT56_04715, APT56_04875), as in step 7 of module M00982.
Step 6: Fumarate <=> Succinate. Reaction R02164 (APT56_07170, sdhB, APT56_07160, APT56_07165), as in step 6 of module M00982.
Step 7: Succinate <=> Succinyl-CoA. ATP + Succinate + CoA <=> ADP + Orthophosphate + Succinyl-CoA (R00405, EC 6.2.1.5). Catalysed by succinyl-CoA synthetase alpha subunit: APT56_08270; succinyl-CoA synthetase beta subunit: sucC (APT56_08265).
Step 8: Succinyl-CoA <=> 2-Oxoglutarate. Reaction R01197. No gene is listed for this step.
Step 9: 2-Oxoglutarate <=> Isocitrate. Isocitrate + NADP+ <=> 2-Oxoglutarate + CO2 + NADPH + H+ (R00267, EC 1.1.1.42). Catalysed by isocitrate dehydrogenase: APT56_05655, APT56_13425.
Step 10: Isocitrate <=> cis-Aconitate. Isocitrate <=> cis-Aconitate + H2O (R01900, EC 4.2.1.3). Catalysed by aconitate hydratase 2 / 2-methylisocitrate dehydratase: APT56_21740; aconitate hydratase A / 2-methylisocitrate dehydratase: acnA, APT56_23520.
Step 11: cis-Aconitate <=> Citrate. Citrate <=> cis-Aconitate + H2O (R01325, EC 4.2.1.3). Catalysed by aconitate hydratase 2 / 2-methylisocitrate dehydratase: APT56_21740; aconitate hydratase A / 2-methylisocitrate dehydratase: acnA, APT56_23520.
Step 12: Citrate <=> (3S)-Citryl-CoA. Reaction R01322. No gene is listed for this step.
Step 13: (3S)-Citryl-CoA <=> Oxaloacetate + Acetyl-CoA. Reaction R00354. No gene is listed for this step.

## Pentose phosphate pathway (Pentose phosphate cycle) (module M00004, partly present)
Step 1: beta-D-Glucose 6-phosphate <=> D-Glucono-1,5-lactone 6-phosphate. Reaction R02736 or R10907. No gene is listed for this step.
Step 2: D-Glucono-1,5-lactone 6-phosphate <=> 6-Phospho-D-gluconate. D-Glucono-1,5-lactone 6-phosphate + H2O <=> 6-Phospho-D-gluconate (R02035, EC 3.1.1.31). Catalysed by 6-phosphogluconolactonase: APT56_21390.
Step 3: 6-Phospho-D-gluconate <=> D-Ribulose 5-phosphate. Reaction R01528 or R10221. No gene is listed for this step.
Step 4: D-Ribulose 5-phosphate <=> D-Xylulose 5-phosphate. Reaction R01529 (APT56_02045), as in step 4 of module M00007.
Step 5: From the product of step 3: D-Ribulose 5-phosphate <=> D-Ribose 5-phosphate. Reaction R01056 (APT56_09020), as in step 5 of module M00007.
Step 6: D-Ribose 5-phosphate + D-Xylulose 5-phosphate <=> Sedoheptulose 7-phosphate + D-Glyceraldehyde 3-phosphate. Reaction R01641 (APT56_19615, APT56_19620, APT56_22605), as in step 3 of module M00007.
Step 7: Sedoheptulose 7-phosphate + D-Glyceraldehyde 3-phosphate <=> D-Erythrose 4-phosphate + D-Fructose 6-phosphate. Reaction R08575 (APT56_21965), as in step 2 of module M00007.
Step 8: D-Erythrose 4-phosphate + D-Xylulose 5-phosphate <=> D-Fructose 6-phosphate + D-Glyceraldehyde 3-phosphate. Reaction R01067 (APT56_19615, APT56_19620, APT56_22605), as in step 1 of module M00007.
Step 9: D-Fructose 6-phosphate <=> alpha-D-Glucose 6-phosphate. alpha-D-Glucose 6-phosphate <=> D-Fructose 6-phosphate (R13199, EC 5.3.1.9). Catalysed by glucose-6-phosphate isomerase: APT56_13730, APT56_19900, APT56_24630.
Step 10: alpha-D-Glucose 6-phosphate <=> beta-D-Glucose 6-phosphate (R02739, EC 5.3.1.9). Catalysed by glucose-6-phosphate isomerase: APT56_13730, APT56_19900, APT56_24630.

## Phenylacetate degradation, phenylaxetate => acetyl-CoA/succinyl-CoA (module M00878, partly present)
Step 1: Phenylacetic acid <=> Phenylacetyl-CoA. ATP + Phenylacetic acid + CoA <=> AMP + Diphosphate + Phenylacetyl-CoA (R02539, EC 6.2.1.30). Catalysed by phenylacetate-CoA ligase: APT56_07795.
Step 2: Phenylacetyl-CoA <=> 2-(1,2-Epoxy-1,2-dihydrophenyl)acetyl-CoA. Phenylacetyl-CoA + Oxygen + NADPH + H+ <=> 2-(1,2-Epoxy-1,2-dihydrophenyl)acetyl-CoA + H2O + NADP+ (R09838, EC 1.14.13.149). Catalysed by ring-1,2-phenylacetyl-CoA epoxidase subunit PaaA: APT56_07755; ring-1,2-phenylacetyl-CoA epoxidase subunit PaaB: paaB (APT56_07760); ring-1,2-phenylacetyl-CoA epoxidase subunit PaaC: APT56_07765; ring-1,2-phenylacetyl-CoA epoxidase subunit PaaD: APT56_07770; ring-1,2-phenylacetyl-CoA epoxidase subunit PaaE: APT56_07775.
Step 3: 2-(1,2-Epoxy-1,2-dihydrophenyl)acetyl-CoA <=> 2-Oxepin-2(3H)-ylideneacetyl-CoA (R09837, EC 5.3.3.18). Catalysed by 2-(1,2-epoxy-1,2-dihydrophenyl)acetyl-CoA isomerase: APT56_04790, APT56_07785, APT56_17645.
Step 4: 2-Oxepin-2(3H)-ylideneacetyl-CoA <=> 3-Oxo-5,6-dehydrosuberyl-CoA semialdehyde. Reaction R09836. No gene is listed for this step.
Step 5: 3-Oxo-5,6-dehydrosuberyl-CoA semialdehyde <=> 3-Oxo-5,6-dehydrosuberyl-CoA. Reaction R09820. No gene is listed for this step.
Step 6: 3-Oxo-5,6-dehydrosuberyl-CoA <=> 5-Carboxy-2-pentenoyl-CoA. 3-Oxo-5,6-dehydrosuberyl-CoA + CoA <=> 5-Carboxy-2-pentenoyl-CoA + Acetyl-CoA (R09839, EC 2.3.1.223). Catalysed by 2-(1,2-epoxy-1,2-dihydrophenyl)acetyl-CoA isomerase: APT56_04790, APT56_07785, APT56_17645.
Step 7: 5-Carboxy-2-pentenoyl-CoA <=> (3S)-3-Hydroxyadipyl-CoA. 5-Carboxy-2-pentenoyl-CoA + H2O <=> (3S)-3-Hydroxyadipyl-CoA (R06942, EC 4.2.1.17). Catalysed by enoyl-CoA hydratase: APT56_02135; 3-hydroxyacyl-CoA dehydrogenase / enoyl-CoA hydratase / 3-hydroxybutyryl-CoA epimerase: APT56_20015.
Step 8: (3S)-3-Hydroxyadipyl-CoA <=> 3-Oxoadipyl-CoA. (3S)-3-Hydroxyadipyl-CoA + NAD+ <=> 3-Oxoadipyl-CoA + NADH + H+ (R06941, EC 1.1.1.157, 1.1.1.35). Catalysed by 3-hydroxybutyryl-CoA dehydrogenase: APT56_02340, APT56_11085, APT56_25935; 3-hydroxyacyl-CoA dehydrogenase / enoyl-CoA hydratase / 3-hydroxybutyryl-CoA epimerase: APT56_20015.
Step 9: 3-Oxoadipyl-CoA <=> Succinyl-CoA. Succinyl-CoA + Acetyl-CoA <=> CoA + 3-Oxoadipyl-CoA (R00829, EC 2.3.1.16, 2.3.1.174). Catalysed by acetyl-CoA acyltransferase: APT56_16320, APT56_17610, APT56_20030, APT56_26300; 3-oxoadipyl-CoA thiolase: APT56_18215.

## Homoprotocatechuate degradation, homoprotocatechuate => 2-oxohept-3-enedioate (module M00533, partly present)
Step 1: 3,4-Dihydroxyphenylacetate <=> 2-Hydroxy-5-carboxymethylmuconate semialdehyde. 3,4-Dihydroxyphenylacetate + Oxygen <=> 2-Hydroxy-5-carboxymethylmuconate semialdehyde (R03303, EC 1.13.11.15). Catalysed by 3,4-dihydroxyphenylacetate 2,3-dioxygenase: APT56_18375.
Step 2: 2-Hydroxy-5-carboxymethylmuconate semialdehyde <=> 5-Carboxymethyl-2-hydroxymuconate. 2-Hydroxy-5-carboxymethylmuconate semialdehyde + NAD+ + H2O <=> 5-Carboxymethyl-2-hydroxymuconate + NADH + H+ (R04418, EC 1.2.1.60). Catalysed by 5-carboxymethyl-2-hydroxymuconic-semialdehyde dehydrogenase: APT56_18380.
Step 3: 5-Carboxymethyl-2-hydroxymuconate <=> 5-Carboxy-2-oxohept-3-enedioate. Reaction R04379. No gene is listed for this step.
Step 4: 5-Carboxy-2-oxohept-3-enedioate <=> 2-Hydroxyhepta-2,4-dienedioate. 5-Carboxy-2-oxohept-3-enedioate <=> 2-Hydroxyhepta-2,4-dienedioate + CO2 (R04380, EC 4.1.1.68). Catalysed by 5-oxopent-3-ene-1,2,5-tricarboxylate decarboxylase / 2-hydroxyhepta-2,4-diene-1,7-dioate isomerase: APT56_18385, APT56_18390.
Step 5: 2-Hydroxyhepta-2,4-dienedioate <=> 2-Oxohept-3-enedioate. 2-Oxohept-3-enedioate <=> 2-Hydroxyhepta-2,4-dienedioate (R04134, EC 5.3.3.-). Catalysed by 5-oxopent-3-ene-1,2,5-tricarboxylate decarboxylase / 2-hydroxyhepta-2,4-diene-1,7-dioate isomerase: APT56_18385, APT56_18390.

## Semi-phosphorylative Entner-Doudoroff pathway, gluconate => glycerate-3P (module M00308, partly present)
Step 1: D-Gluconic acid <=> 2-Dehydro-3-deoxy-D-gluconate. Reaction R01538. No gene is listed for this step.
Step 2: 2-Dehydro-3-deoxy-D-gluconate <=> 2-Dehydro-3-deoxy-6-phospho-D-gluconate. ATP + 2-Dehydro-3-deoxy-D-gluconate <=> ADP + 2-Dehydro-3-deoxy-6-phospho-D-gluconate (R01541, EC 2.7.1.45). Catalysed by 2-dehydro-3-deoxygluconokinase: APT56_05050.
Step 3: 2-Dehydro-3-deoxy-6-phospho-D-gluconate <=> D-Glyceraldehyde 3-phosphate + Pyruvate (R05605, EC 4.1.2.14). Catalysed by 2-dehydro-3-deoxyphosphogluconate aldolase / (4S)-4-hydroxy-2-oxoglutarate aldolase: APT56_05045.
Step 4: D-Glyceraldehyde 3-phosphate <=> 3-Phospho-D-glyceroyl phosphate. Reaction R01061 (gapA), as in step 3 of module M00165.
Step 5: 3-Phospho-D-glyceroyl phosphate <=> 3-Phospho-D-glycerate. Reaction R01512 (APT56_22595), as in step 2 of module M00165.

## Assimilatory sulfate reduction, sulfate => H2S (module M00176, partly present)
Step 1: Sulfate <=> Adenylyl sulfate. ATP + Sulfate <=> Diphosphate + Adenylyl sulfate (R00529, EC 2.7.7.4). Catalysed by sulfate adenylyltransferase subunit 1: APT56_07700; sulfate adenylyltransferase subunit 2: APT56_07695.
Step 2: Adenylyl sulfate <=> 3'-Phosphoadenylyl sulfate. Reaction R00509. No gene is listed for this step.
Step 3: 3'-Phosphoadenylyl sulfate <=> Sulfite. Thioredoxin + 3'-Phosphoadenylyl sulfate <=> Thioredoxin disulfide + Sulfite + Adenosine 3',5'-bisphosphate (R02021, EC 1.8.4.8). Catalysed by phosphoadenosine phosphosulfate reductase: APT56_07690.
Step 4: Sulfite <=> Hydrogen sulfide. Hydrogen sulfide + 3 NADP+ + 3 H2O <=> Sulfite + 3 NADPH + 3 H+ (R00858, EC 1.8.1.2). Catalysed by sulfite reductase (NADPH) flavoprotein alpha-component: APT56_23765; sulfite reductase (NADPH) hemoprotein beta-component: APT56_26085.

## Catechol ortho-cleavage, catechol => 3-oxoadipate (module M00568, partly present)
Step 1: Catechol <=> cis,cis-Muconate. Reaction R00817. No gene is listed for this step.
Step 2: cis,cis-Muconate <=> (S)-5-Oxo-2,5-dihydrofuran-2-acetate. Reaction R06989. No gene is listed for this step.
Step 3: (S)-5-Oxo-2,5-dihydrofuran-2-acetate <=> 2-Oxo-2,3-dihydrofuran-5-acetate (R06990, EC 5.3.3.4). Catalysed by muconolactone D-isomerase: APT56_25965.
Step 4: 2-Oxo-2,3-dihydrofuran-5-acetate <=> 3-Oxoadipate. 2-Oxo-2,3-dihydrofuran-5-acetate + H2O <=> 3-Oxoadipate (R02991, EC 3.1.1.24). Catalysed by 3-oxoadipate enol-lactonase: APT56_02090, APT56_18135, APT56_25975.

## Dimethylsulfoniopropionate (DMSP) degradation, demethylation pathway, DMSP => methanethiol (module M00990, partly present)
Step 1: S,S-Dimethyl-beta-propiothetin <=> 3-(Methylthio)propanoate. Reaction R10333. No gene is listed for this step.
Step 2: 3-(Methylthio)propanoate <=> 3-(Methylthio)propanoyl-CoA. ATP + 3-(Methylthio)propanoate + CoA <=> AMP + Diphosphate + 3-(Methylthio)propanoyl-CoA (R10820, EC 6.2.1.44). Catalysed by 3-(methylthio)propionyl---CoA ligase: APT56_10755.
Step 3: 3-(Methylthio)propanoyl-CoA <=> 3-(Methylthio)acryloyl-CoA. 3-(Methylthio)propanoyl-CoA + Acceptor <=> 3-(Methylthio)acryloyl-CoA + Reduced acceptor (R11130, EC 1.3.99.41). Catalysed by 3-(methylsulfanyl)propanoyl-CoA dehydrogenase: APT56_07660, APT56_10750.
Step 4: 3-(Methylthio)acryloyl-CoA <=> Methanethiol + Acetaldehyde. Reaction R10936. No gene is listed for this step.

## Further reactions
* Acetyl-CoA <=> Malonyl-CoA. ATP + Acetyl-CoA + HCO3- <=> ADP + Orthophosphate + Malonyl-CoA (R00742, EC 6.4.1.2). Catalysed by acetyl-CoA carboxylase, biotin carboxylase subunit: APT56_01320, APT56_03300; acetyl-CoA carboxylase carboxyl transferase subunit alpha: APT56_20245; acetyl-CoA carboxylase carboxyl transferase subunit beta: APT56_06715; acetyl-CoA carboxylase biotin carboxyl carrier protein: APT56_01315, APT56_03295.
* 3-Hydroxypropionyl-CoA <=> Propenoyl-CoA. 3-Hydroxypropionyl-CoA <=> Propenoyl-CoA + H2O (R03045, EC 4.2.1.17). Catalysed by enoyl-CoA hydratase: APT56_02135; 3-hydroxyacyl-CoA dehydrogenase / enoyl-CoA hydratase / 3-hydroxybutyryl-CoA epimerase: APT56_20015.
* Crotonoyl-CoA <=> (S)-3-Hydroxybutanoyl-CoA. (S)-3-Hydroxybutanoyl-CoA <=> Crotonoyl-CoA + H2O (R03026, EC 4.2.1.17). Catalysed by enoyl-CoA hydratase: APT56_02135; 3-hydroxyacyl-CoA dehydrogenase / enoyl-CoA hydratase / 3-hydroxybutyryl-CoA epimerase: APT56_20015.
* (S)-3-Hydroxybutanoyl-CoA <=> Acetoacetyl-CoA. (S)-3-Hydroxybutanoyl-CoA + NAD+ <=> Acetoacetyl-CoA + NADH + H+ (R01975, EC 1.1.1.35). Catalysed by 3-hydroxyacyl-CoA dehydrogenase / enoyl-CoA hydratase / 3-hydroxybutyryl-CoA epimerase: APT56_20015; 3-hydroxyacyl-CoA dehydrogenase: APT56_16315, APT56_20025.
* Acetoacetyl-CoA <=> Acetyl-CoA. 2 Acetyl-CoA <=> CoA + Acetoacetyl-CoA (R00238, EC 2.3.1.16, 2.3.1.9). Catalysed by acetyl-CoA C-acetyltransferase: APT56_00825, APT56_11300, APT56_19020, APT56_19055, APT56_20010, APT56_21335; acetyl-CoA acyltransferase: APT56_16320, APT56_17610, APT56_20030, APT56_26300.
* 2-Hydroxymuconate semialdehyde <=> 2-Hydroxymuconate. 2-Hydroxymuconate semialdehyde + NAD+ + H2O <=> 2-Hydroxymuconate + NADH + H+ (R02762, EC 1.2.1.85). Catalysed by aminomuconate-semialdehyde/2-hydroxymuconate-6-semialdehyde dehydrogenase: APT56_24280.
* 2-Hydroxymuconate <=> gamma-Oxalocrotonate (R03966, EC 5.3.2.6). Catalysed by 4-oxalocrotonate tautomerase: APT56_07930, APT56_21405.
* 2-Hydroxy-5-methyl-cis,cis-muconic semialdehyde <=> 2-Hydroxy-5-methyl-cis,cis-muconate. 2-Hydroxy-5-methyl-cis,cis-muconic semialdehyde + NAD+ + H2O <=> 2-Hydroxy-5-methyl-cis,cis-muconate + NADH + H+ (R05353, EC 1.2.1.85). Catalysed by aminomuconate-semialdehyde/2-hydroxymuconate-6-semialdehyde dehydrogenase: APT56_24280.
* 2-Hydroxy-5-methyl-cis,cis-muconate <=> 2-Oxo-5-methyl-cis-muconate (R05389, EC 5.3.2.6). Catalysed by 4-oxalocrotonate tautomerase: APT56_07930, APT56_21405.
* Acetoacetyl-CoA <=> (R)-3-Hydroxybutanoyl-CoA. (R)-3-Hydroxybutanoyl-CoA + NADP+ <=> Acetoacetyl-CoA + NADPH + H+ (R01977, EC 1.1.1.36). Catalysed by acetoacetyl-CoA reductase: APT56_06170, APT56_07335, APT56_24945.
* Oxaloacetate + Acetyl-CoA <=> Citrate. Citrate + CoA <=> Acetyl-CoA + H2O + Oxaloacetate (R00351, EC 2.3.3.1, 2.3.3.5). Catalysed by citrate synthase: gltA (APT56_07185), APT56_16040, APT56_26110; 2-methylcitrate synthase: APT56_07140.
* Isocitrate <=> Oxalosuccinate. Isocitrate + NADP+ <=> Oxalosuccinate + NADPH + H+ (R01899, EC 1.1.1.42). Catalysed by isocitrate dehydrogenase: APT56_05655, APT56_13425.
* Oxalosuccinate <=> 2-Oxoglutarate. Oxalosuccinate <=> 2-Oxoglutarate + CO2 (R00268, EC 1.1.1.42). Catalysed by isocitrate dehydrogenase: APT56_05655, APT56_13425.
* 2-Oxoglutarate <=> L-Glutamate. L-Glutamate + NADP+ + H2O <=> 2-Oxoglutarate + Ammonia + NADPH + H+ (R00248, EC 1.4.1.13, 1.4.1.3, 1.4.1.4). Catalysed by glutamate dehydrogenase (NAD(P)+): APT56_12485; glutamate dehydrogenase (NADP+): APT56_26815; glutamate synthase (NADPH) large chain: APT56_01355; glutamate synthase (NADPH) small chain: gltD (APT56_01350).
* 5-Oxopentanoate <=> Glutarate. 5-Oxopentanoate + NAD+ + H2O <=> Glutarate + NADH + H+ (R02401, EC 1.2.1.20). Catalysed by succinate-semialdehyde dehydrogenase / glutarate-semialdehyde dehydrogenase: gabD (APT56_19875), APT56_27750.
* Glutarate <=> Glutaryl-CoA. Glutarate + Succinyl-CoA <=> Glutaryl-CoA + Succinate (R13035, EC 2.8.3.-). Catalysed by glutaryl-CoA transferase: APT56_02335, APT56_17015.
* Glutaryl-CoA <=> Crotonoyl-CoA. Glutaryl-CoA + Electron-transferring flavoprotein <=> Crotonoyl-CoA + Reduced electron-transferring flavoprotein + CO2 (R02488, EC 1.3.8.6). Catalysed by glutaryl-CoA dehydrogenase: APT56_22145.
* D-Lysine <=> 6-Amino-2-oxohexanoate (R13034). Catalysed by D-lysine oxidase: APT56_14420.
* L-2-Aminoadipate 6-semialdehyde <=> L-2-Aminoadipate (R13037). Catalysed by L-aminoadipate-semialdehyde dehydrogenase: APT56_21005.
* Glycine <=> L-Serine. 5,10-Methylenetetrahydrofolate + Glycine + H2O <=> Tetrahydrofolate + L-Serine (R00945, EC 2.1.2.1). Catalysed by glycine hydroxymethyltransferase: glyA (APT56_03530).
* Hydroxypyruvate <=> D-Glycerate. D-Glycerate + NAD+ <=> Hydroxypyruvate + NADH + H+ (R01388, EC 1.1.1.81). Catalysed by glyoxylate/hydroxypyruvate reductase: APT56_00425, APT56_04155.
* D-Glycerate <=> 2-Phospho-D-glycerate. D-Glycerate + ATP <=> 2-Phospho-D-glycerate + ADP (R08572, EC 2.7.1.165). Catalysed by glycerate 2-kinase: APT56_04650.
* 2-Phospho-D-glycerate <=> Phosphoenolpyruvate. 2-Phospho-D-glycerate <=> Phosphoenolpyruvate + H2O (R00658, EC 4.2.1.11). Catalysed by enolase 1/2/3: eno (APT56_07070), eno (APT56_16285).
* trans-Cinnamate <=> cis-3-(3-Carboxyethenyl)-3,5-cyclohexadiene-1,2-diol. trans-Cinnamate + Oxygen + NADH + H+ <=> cis-3-(3-Carboxyethenyl)-3,5-cyclohexadiene-1,2-diol + NAD+ (R06783, EC 1.14.12.19). Catalysed by 3-phenylpropionate/trans-cinnamate dioxygenase ferredoxin reductase component: APT56_13975.
* trans-3-Hydroxycinnamate <=> trans-2,3-Dihydroxycinnamate. trans-3-Hydroxycinnamate + Oxygen + NADH + H+ <=> trans-2,3-Dihydroxycinnamate + H2O + NAD+ (R06787, EC 1.14.13.127). Catalysed by 3-(3-hydroxy-phenyl)propionate hydroxylase: APT56_04615, APT56_24535.
* Acetate <=> Acetyl-CoA. ATP + Acetate + CoA <=> AMP + Diphosphate + Acetyl-CoA (R00235, EC 6.2.1.1). Catalysed by acetyl-CoA synthetase: APT56_06955, APT56_07095, APT56_10850.
* 10-Formyltetrahydrofolate <=> 5,10-Methenyltetrahydrofolate. 5,10-Methenyltetrahydrofolate + H2O <=> 10-Formyltetrahydrofolate + H+ (R01655, EC 3.5.4.9). Catalysed by methylenetetrahydrofolate dehydrogenase (NADP+) / methenyltetrahydrofolate cyclohydrolase: APT56_11820.
* 5,10-Methenyltetrahydrofolate <=> 5,10-Methylenetetrahydrofolate. 5,10-Methylenetetrahydrofolate + NADP+ <=> 5,10-Methenyltetrahydrofolate + NADPH (R01220, EC 1.5.1.5). Catalysed by methylenetetrahydrofolate dehydrogenase (NADP+) / methenyltetrahydrofolate cyclohydrolase: APT56_11820.
* 5,10-Methylenetetrahydrofolate <=> 5-Methyltetrahydrofolate. 5-Methyltetrahydrofolate + NAD+ <=> 5,10-Methylenetetrahydrofolate + NADH + H+ (R07168, EC 1.5.1.54). Catalysed by methylenetetrahydrofolate reductase (NADH): APT56_01515, APT56_27070.
* Naphthalene <=> cis-1,2-Dihydronaphthalene-1,2-diol. Naphthalene + Oxygen + NADH + H+ <=> cis-1,2-Dihydronaphthalene-1,2-diol + NAD+ (R02968, EC 1.14.12.12). Catalysed by naphthalene 1,2-dioxygenase ferredoxin component: APT56_05005.
* (2R)-3-Sulfolactate <=> 3-Sulfopyruvate. (2R)-3-Sulfolactate + NAD+ <=> 3-Sulfopyruvate + NADH + H+ (R07136, EC 1.1.1.37). Catalysed by malate dehydrogenase: APT56_07150.
* D-Galactonate <=> 2-Dehydro-3-deoxy-D-galactonate. D-Galactonate <=> 2-Dehydro-3-deoxy-D-galactonate + H2O (R03033, EC 4.2.1.6). Catalysed by galactonate dehydratase: APT56_25350.
* D-Altronate <=> 2-Dehydro-3-deoxy-D-gluconate. D-Altronate <=> 2-Dehydro-3-deoxy-D-gluconate + H2O (R01540, EC 4.2.1.7). Catalysed by altronate dehydratase large subunit: APT56_19575.
* 3-Oxopropanoate <=> Acetyl-CoA. 3-Oxopropanoate + CoA + NAD+ <=> Acetyl-CoA + CO2 + NADH + H+ (R00705, EC 1.2.1.18, 1.2.1.27). Catalysed by malonate-semialdehyde dehydrogenase (acetylating) / methylmalonate-semialdehyde dehydrogenase: APT56_06920, APT56_24720.
* 3-Oxopropanoate <=> Acetyl-CoA. 3-Oxopropanoate + CoA + NADP+ <=> Acetyl-CoA + CO2 + NADPH + H+ (R00706, EC 1.2.1.18). Catalysed by malonate-semialdehyde dehydrogenase (acetylating) / methylmalonate-semialdehyde dehydrogenase: APT56_06920, APT56_24720.
* (S)-Malate <=> Pyruvate + CO2. (S)-Malate + NADP+ <=> Pyruvate + CO2 + NADPH + H+ (R00216, EC 1.1.1.40). Catalysed by malate dehydrogenase (oxaloacetate-decarboxylating)(NADP+): APT56_07200, APT56_22630, APT56_23375.
* Thiosulfate <=> Tetrathionate. 2 Thiosulfate + 2 Ferricytochrome c <=> Tetrathionate + 2 Ferrocytochrome c (R00029, EC 1.8.2.2). Catalysed by thiosulfate dehydrogenase: APT56_14915, APT56_25040.
* Anthranilate <=> Catechol. Anthranilate + Oxygen + NADH + H+ <=> Catechol + Ammonia + CO2 + NAD+ (R00823, EC 1.14.12.1). Catalysed by anthranilate 1,2-dioxygenase large subunit: APT56_13985; anthranilate 1,2-dioxygenase small subunit: APT56_13990.
* Anthranilate <=> Catechol. Anthranilate + Oxygen + NADPH + H+ <=> Catechol + Ammonia + CO2 + NADP+ (R00825, EC 1.14.12.1). Catalysed by anthranilate 1,2-dioxygenase large subunit: APT56_13985; anthranilate 1,2-dioxygenase small subunit: APT56_13990.
* Salicylate <=> 2,5-Dihydroxybenzoate. Salicylate + NADH + Oxygen + H+ <=> 2,5-Dihydroxybenzoate + NAD+ + H2O (R07709, EC 1.14.13.172). Catalysed by naphthalene 1,2-dioxygenase ferredoxin component: APT56_05005; salicylate 5-hydroxylase large subunit: APT56_05015; salicylate 5-hydroxylase small subunit: APT56_05010.
* Salicylate <=> 2,5-Dihydroxybenzoate. Salicylate + NADPH + Oxygen + H+ <=> 2,5-Dihydroxybenzoate + NADP+ + H2O (R07710, EC 1.14.13.172). Catalysed by naphthalene 1,2-dioxygenase ferredoxin component: APT56_05005; salicylate 5-hydroxylase large subunit: APT56_05015; salicylate 5-hydroxylase small subunit: APT56_05010.
* Acetaldehyde <=> Acetate. Acetaldehyde + NAD+ + H2O <=> Acetate + NADH + H+ (R00710, EC 1.2.1.3). Catalysed by aldehyde dehydrogenase (NAD+): APT56_11500; alcohol / (R,R)-butanediol / aldehyde dehydrogenase: APT56_10935.
* Acetaldehyde <=> Acetate. Acetaldehyde + NADP+ + H2O <=> Acetate + NADPH + H+ (R00711, EC 1.2.1.-). Catalysed by aldehyde dehydrogenase: APT56_02010.
* Glycolate <=> Glyoxylate. Glycolate + NADP+ <=> Glyoxylate + NADPH + H+ (R00465, EC 1.1.1.79). Catalysed by glyoxylate/hydroxypyruvate reductase: APT56_00425, APT56_04155.
* Glycolate <=> Glyoxylate. Glycolate + Oxygen <=> Glyoxylate + Hydrogen peroxide (R00475, EC 1.1.3.15). Catalysed by glycolate dehydrogenase FAD-linked subunit: APT56_08435; glycolate dehydrogenase FAD-binding subunit: glcE (APT56_08440); glycolate dehydrogenase iron-sulfur subunit: glcF (APT56_08445).
* Glycolate <=> Glyoxylate. Glycolate + Acceptor <=> Glyoxylate + Reduced acceptor (R00476, EC 1.1.99.14). Catalysed by glycolate dehydrogenase FAD-linked subunit: APT56_08435; glycolate dehydrogenase FAD-binding subunit: glcE; glycolate dehydrogenase iron-sulfur subunit: glcF.
* Succinate <=> Succinyl-CoA. Succinyl-CoA + Acetate <=> Acetyl-CoA + Succinate (R10343, EC 2.8.3.18). Catalysed by succinyl-CoA:acetate CoA-transferase: APT56_21620.
* Fumarate + Acetoacetate <=> 4-Fumarylacetoacetate. Acetoacetate + Fumarate <=> 4-Fumarylacetoacetate + H2O (R01364, EC 3.7.1.2). Catalysed by fumarylacetoacetase: APT56_24555.
* (S)-Malate <=> Glyoxylate. (S)-Malate + CoA <=> Acetyl-CoA + H2O + Glyoxylate (R00472, EC 2.3.3.9). Catalysed by malate synthase: APT56_27515.
* Pyruvate <=> Phosphoenolpyruvate. ATP + Pyruvate <=> ADP + Phosphoenolpyruvate (R00200, EC 2.7.1.40). Catalysed by pyruvate kinase: APT56_04655.
* Phosphoenolpyruvate <=> 3-Phosphonopyruvate (R00661, EC 5.4.2.9). Catalysed by phosphoenolpyruvate phosphomutase: APT56_21465.
* Phosphonoacetaldehyde <=> Acetaldehyde. Phosphonoacetaldehyde + H2O <=> Acetaldehyde + Orthophosphate (R00747, EC 3.11.1.1). Catalysed by phosphonoacetaldehyde hydrolase: APT56_08020.
* Pyruvate <=> Acetyl-CoA. Pyruvate + CoA + NAD+ <=> Acetyl-CoA + CO2 + NADH + H+ (R00209, EC 1.2.1.104). Catalysed by pyruvate dehydrogenase E1 component: APT56_07205, aceE (APT56_10775), aceE (APT56_11835); dihydrolipoyl dehydrogenase: APT56_07250, APT56_11580, APT56_11845, APT56_15120, APT56_25880; pyruvate dehydrogenase E2 component (dihydrolipoyllysine-residue acetyltransferase): APT56_11840, APT56_25875.
* Pyruvate + Succinate semialdehyde <=> 2,4-Dihydroxyhept-2-enedioate. Succinate semialdehyde + Pyruvate <=> 2,4-Dihydroxyhept-2-enedioate (R01647, EC 4.1.2.52). Catalysed by 4-hydroxy-2-oxoheptanedioate aldolase: APT56_18400.
* Succinate semialdehyde <=> Succinate. Succinate semialdehyde + NAD+ + H2O <=> Succinate + NADH + H+ (R00713, EC 1.2.1.16). Catalysed by succinate-semialdehyde dehydrogenase / glutarate-semialdehyde dehydrogenase: gabD, APT56_27750.
* Succinate semialdehyde <=> Succinate. Succinate semialdehyde + NADP+ + H2O <=> Succinate + NADPH + H+ (R00714, EC 1.2.1.16, 1.2.1.79). Catalysed by succinate-semialdehyde dehydrogenase / glutarate-semialdehyde dehydrogenase: gabD, APT56_27750.
* (S)-3-Hydroxybutanoyl-CoA <=> Acetoacetyl-CoA. (S)-3-Hydroxybutanoyl-CoA + NADP+ <=> Acetoacetyl-CoA + NADPH + H+ (R01976, EC 1.1.1.157). Catalysed by 3-hydroxybutyryl-CoA dehydrogenase: APT56_02340, APT56_11085, APT56_25935.
* Oxaloacetate <=> Phosphoenolpyruvate. GTP + Oxaloacetate <=> GDP + Phosphoenolpyruvate + CO2 (R00431, EC 4.1.1.32). Catalysed by phosphoenolpyruvate carboxykinase (GTP): APT56_10855.
* Oxaloacetate <=> Phosphoenolpyruvate. ITP + Oxaloacetate <=> IDP + Phosphoenolpyruvate + CO2 (R00726, EC 4.1.1.32). Catalysed by phosphoenolpyruvate carboxykinase (GTP): APT56_10855.
* Adipyl-CoA <=> 5-Carboxy-2-pentenoyl-CoA. Adipyl-CoA + FAD <=> 5-Carboxy-2-pentenoyl-CoA + FADH2 (R06943, EC 1.3.99.-). Catalysed by acyl-CoA dehydrogenase: APT56_02330.
* L-Glutamate <=> L-Glutamine. 2 L-Glutamate + NADP+ <=> L-Glutamine + 2-Oxoglutarate + NADPH + H+ (R00114, EC 1.4.1.13). Catalysed by glutamate synthase (NADPH) large chain: APT56_01355; glutamate synthase (NADPH) small chain: gltD.
* L-Glutamate <=> 2-Oxoglutarate. L-Glutamate + NAD+ + H2O <=> 2-Oxoglutarate + Ammonia + NADH + H+ (R00243, EC 1.4.1.3). Catalysed by glutamate dehydrogenase (NAD(P)+): APT56_12485.
* 2-Oxoglutarate <=> Succinyl-CoA. 2-Oxoglutarate + CoA + NAD+ <=> Succinyl-CoA + CO2 + NADH + H+ (R08549, EC 1.2.1.105). Catalysed by 2-oxoglutarate dehydrogenase E1 component: sucA (APT56_07240); dihydrolipoyl dehydrogenase: APT56_07250, APT56_11580, APT56_11845, APT56_15120, APT56_25880; 2-oxoglutarate dehydrogenase E2 component (dihydrolipoamide succinyltransferase): APT56_07245.
